Model Exported from COBRA Toolbox (hongzhonglu/yeast_GEM_multi_omics_analysis): Sulfur metabolism
Organism: Saccharomyces cerevisiae S288C
12 reactions and 11 genes.

reaction | equation | compartment | EC | gene rule | PMID
r_4326: thiosulfate:cyanide sulfurtranserase | hydrogen cyanide + thiosulfate ⇌ 2 H+ + sulphite + thiocyanate | cytoplasm | - | TUM1 [YOR251C] or RDL1 [YOR285W] or RDL2 [YOR286W] | -
r_4354: hypotaurine:NAD+ oxidoreductase | H2O + NAD + hypotaurine → H+ + NADH + taurine | cytoplasm | - | - | -
r_4432: FMNH2-dependent alkanesulfonate monooxygenase | FMNH2 + oxygen + 2-hydroxyethane-1-sulfonate → FMN + glycolaldehyde + 2 H+ + H2O + sulphite | cytoplasm | - | - | -
r_1027: sulfite reductase (NADPH2) | 4 H+ + 3 NADPH + sulphite → 3 H2O + hydrogen sulfide + 3 NADP(+) | cytoplasm | - | MET10 [YFR030W] and MET5 [YJR137C] | -
r_4481: Hydrogen sulfide oxidation | hydrogen sulfide + 2 oxygen → H+ + sulphate | cytoplasm | - | - | -
r_1026: sulfate adenylyltransferase (ADP) | ADP + H+ + sulphate → 5'-adenylyl sulfate + phosphate | cytoplasm | - | APA1 [YCL050C] | -
r_0154: adenylyl-sulfate kinase | 5'-adenylyl sulfate + ATP → 3'-phospho-5'-adenylyl sulfate + ADP + H+ | cytoplasm | - | MET14 [YKL001C] | -
r_0883: phosphoadenylyl-sulfate reductase (thioredoxin) | 3'-phospho-5'-adenylyl sulfate + TRX1 → adenosine 3',5'-bismonophosphate + H+ + sulphite + TRX1 disulphide | cytoplasm | - | (TRX2 [YGR209C] and MET16 [YPR167C]) or (TRX1 [YLR043C] and MET16 [YPR167C]) | -
r_0032: 3',5'-bisphosphate nucleotidase | adenosine 3',5'-bismonophosphate + H2O → AMP + phosphate | cytoplasm | - | MET22 [YOL064C] | -
r_4703: 3-mercaptopyruvate sulfurtransferase | TRX1 + 3-mercaptopyruvate ⇌ hydrogen sulfide + pyruvate + TRX1 disulphide | cytoplasm | - | TUM1 [YOR251C] | -
r_4707: trithionate thiosulfohydrolase | H2O + trithionate ⇌ sulphate + thiosulfate | cytoplasm | - | - | -
r_4702: L-cysteine:2-oxoglutarate aminotransferase | 2-oxoglutarate + L-cysteine ⇌ L-glutamate + 3-mercaptopyruvate | cytoplasm | - | - | -

Genes: MET22, MET14, TRX2, MET16, TRX1, APA1, MET10, MET5, TUM1, RDL1, RDL2